Clostridium_18 (cgj-tang/MAMBO_MCMC_run): Histidine metabolism
Organism: Clostridium novyi NT
13 reactions and 13 genes.
The model file names no subsystems; reactions are grouped by the subsystem or pathway that their identifiers have in BiGG, VMH, KEGG or MetaCyc, so a group may be only a fragment of its pathway.

- 2-Oxoglutarate + L-histidinol-phosphate <=> L-Glutamate + imidazole acetol-phosphate in the cytosol_0. 5-Amino-2-oxopentanoate:2-oxoglutarate aminotransferase (EC 2.6.1.9), encoded by (fig|386415.7.peg.172) and unknown gene.
- L-Glutamate + Formamide => H2O + N-Formimino-L-glutamate in the cytosol_0. N-Formimino-L-glutamate formiminohydrolase (EC 3.5.3.8), encoded by fig|386415.7.peg.1522.
- L-Glutamate + 5-Formiminotetrahydrofolate <=> Tetrahydrofolate + N-Formimino-L-glutamate in the cytosol_0. 5-Formiminotetrahydrofolate:L-glutamate N-formiminotransferase (EC 2.1.2.5), encoded by fig|386415.7.peg.1347.
- ATP + PRPP => PPi + H+ + Phosphoribosyl-ATP in the cytosol_0. 1 5 phospho D ribosyl ATP diphosphate phospho alpha D ribosyl transferase (EC 2.4.2.17), encoded by (fig|386415.7.peg.170) or ((fig|386415.7.peg.169) and unknown gene).
- H2O + Phosphoribosyl-ATP => PPi + 2 H+ + Phosphoribosyl-AMP in the cytosol_0. Phosphoribosyl-ATP pyrophosphohydrolase (EC 3.6.1.31), encoded by unknown gene and (fig|386415.7.peg.176).
- H2O + Phosphoribosyl-AMP <=> phosphoribosylformiminoaicar-phosphate in the cytosol_0. 1-(5-phospho-D-ribosyl)-AMP 1,6-hydrolase (EC 3.5.4.19), encoded by unknown gene and (fig|386415.7.peg.176).
- H+ + phosphoribosylformiminoaicar-phosphate <=> phosphoribulosylformimino-AICAR-phosphate in the cytosol_0. N 5 Phospho D ribosylformimino 5 amino 1 5 phospho D ribosyl 4 imidazolecarboxamide ketol isomerase (EC 5.3.1.16), encoded by fig|386415.7.peg.174.
- L-Glutamine + phosphoribulosylformimino-AICAR-phosphate => L-Glutamate + 2 H+ + D-erythro-imidazol-glycerol-phosphate + AICAR in the cytosol_0. Imidazole-glycerol-3-phosphate synthase (EC 2.4.2.-, 4.1.3.-, 4.3.2.10), encoded by (fig|386415.7.peg.175) and unknown gene.
- D-erythro-imidazol-glycerol-phosphate => H2O + imidazole acetol-phosphate in the cytosol_0. D-erythro-1-(Imidazol-4-yl)glycerol 3-phosphate hydro-lyase (EC 4.2.1.19), encoded by fig|386415.7.peg.173.
- H2O + L-histidinol-phosphate => Phosphate + L-Histidinol in the cytosol_0. L-Histidinol-phosphate phosphohydrolase (EC 3.1.3.15), encoded by (fig|386415.7.peg.1541) or (fig|386415.7.peg.1669).
- NAD + L-Histidinol <=> NADH + H+ + L-Histidinal in the cytosol_0. L-Histidinol:NAD+ oxidoreductase (EC 1.1.1.23), encoded by (fig|386415.7.peg.171) or (fig|386415.7.peg.171).
- H2O + NAD + L-Histidinal => NADH + 2 H+ + L-Histidine in the cytosol_0. L-Histidinal:NAD+ oxidoreductase (EC 1.1.1.23), encoded by (fig|386415.7.peg.171) or (fig|386415.7.peg.171).
- H2O + N-Formyl-L-aspartate <=> L-Aspartate + Formate in the cytosol_0. N-Formyl-L-aspartate amidohydrolase (EC 3.5.1.15, 3.5.1.8), encoded by fig|386415.7.peg.1445.